One subsystem of Path2Models BMID000000142744, a genome-scale metabolic model of Mesotoga prima MesG1.Ag.4.2: 1 reaction and 1 gene.
The model assigns no subsystems; reactions are grouped by the KEGG pathway of their KEGG reaction, so a group may be only a fragment of its pathway. Arrows are two-way because the pipeline did not curate directions.

- Dimethylallyl diphosphate + polynucleotide <=> diphosphate(3-) + tRNA containing 6-isopentenyladenosine in the intracellular. delta2-isopentenyl-diphosphate:tRNA isopentenyltransferase (EC 2.5.1.75, 2.5.1.8), encoded by miaA.

Subsystem: Zeatin biosynthesis